Rectum.out.p_ctg.gfa.seq.fa.len.linear.fa.bin.1402 (ParkinsonLab/ChickenGIT_modeling): palmitate biosynthesis I (type I fatty acid synthase)
Organism: an organism or community that the file does not name
40 reactions and 8 genes.

1. Butyryl-[acyl-carrier protein]:malonyl-CoA C-acyltransferase(decarboxylating, oxoacyl- and enoyl-reducing), EC 2.3.1.85, 2.3.1.86
   H+ + NADH + But-2-enoyl-[acyl-carrier protein] -> NAD + Butyryl-ACP  (cytosol)
   Genes: Rectum_out_p_ctg_gfa_seq_fa_len_linear_f_260215_261771 or Rectum_out_p_ctg_gfa_seq_fa_len_linear_f_392210_392872 or Rectum_out_p_ctg_gfa_seq_fa_len_linear_f_398479_399243 or Rectum_out_p_ctg_gfa_seq_fa_len_linear_f_922679_921306
   KEGG R04429; MetaNetX MNXR108883

2. butyryl-[acyl-carrier protein]:malonyl-[acyl-carrier-protein] C-acyltransferase (decarboxylating), EC 2.3.1.179, 2.3.1.41
   H+ + Butyryl-ACP + Malonyl-acyl-carrierprotein- -> CO2 + 3-Oxohexanoyl-[acp] + ACP  (cytosol)
   Genes: Rectum_out_p_ctg_gfa_seq_fa_len_linear_f_260215_261771 or Rectum_out_p_ctg_gfa_seq_fa_len_linear_f_392210_392872 or Rectum_out_p_ctg_gfa_seq_fa_len_linear_f_392912_394147 or Rectum_out_p_ctg_gfa_seq_fa_len_linear_f_922679_921306
   KEGG R04952; MetaNetX MNXR109245

3. (3R)-3-Hydroxyhexanoyl-[acyl-carrier-protein]:NADP+ oxidoreductase, EC 2.3.1.85, 2.3.1.86
   NADP + D-3-Hydroxyhexanoyl-[acp] <-> H+ + NADPH + 3-Oxohexanoyl-[acp]  (cytosol)
   Genes: Rectum_out_p_ctg_gfa_seq_fa_len_linear_f_260215_261771 or Rectum_out_p_ctg_gfa_seq_fa_len_linear_f_392210_392872 or Rectum_out_p_ctg_gfa_seq_fa_len_linear_f_922679_921306
   KEGG R04953; MetaNetX MNXR94952

4. acetyl-CoA:[acyl-carrier-protein] S-acetyltransferase, EC 2.3.1.85, 2.3.1.86
   Acetyl-CoA + ACP <-> CoA + Acetyl-ACP  (cytosol)
   Genes: Rectum_out_p_ctg_gfa_seq_fa_len_linear_f_260215_261771 or Rectum_out_p_ctg_gfa_seq_fa_len_linear_f_392210_392872 or Rectum_out_p_ctg_gfa_seq_fa_len_linear_f_922679_921306
   KEGG R01624; MetaNetX MNXR95376

5. Acyl-[acyl-carrier-protein]:malonyl-[acyl-carrier-protein] C-acyltransferase (decarboxylating), EC 2.3.1.179, 2.3.1.41
   H+ + Malonyl-acyl-carrierprotein- + Acetyl-ACP -> CO2 + Acetoacetyl-ACP + ACP  (cytosol)
   Genes: Rectum_out_p_ctg_gfa_seq_fa_len_linear_f_260215_261771 or Rectum_out_p_ctg_gfa_seq_fa_len_linear_f_392210_392872 or Rectum_out_p_ctg_gfa_seq_fa_len_linear_f_392912_394147 or Rectum_out_p_ctg_gfa_seq_fa_len_linear_f_922679_921306
   KEGG R04355; MetaNetX MNXR100912

6. (3R)-3-Hydroxybutanoyl-[acyl-carrier protein]:NADP+ oxidoreductase, EC 2.3.1.85, 2.3.1.86
   NADP + (R)-3-Hydroxybutanoyl-[acyl-carrier protein] <-> H+ + NADPH + Acetoacetyl-ACP  (cytosol)
   Genes: Rectum_out_p_ctg_gfa_seq_fa_len_linear_f_260215_261771 or Rectum_out_p_ctg_gfa_seq_fa_len_linear_f_392210_392872 or Rectum_out_p_ctg_gfa_seq_fa_len_linear_f_922679_921306
   KEGG R04533; MetaNetX MNXR94951

7. Malonyl-CoA:[acyl-carrier-protein] S-malonyltransferase, EC 2.3.1.39
   Malonyl-CoA + ACP -> CoA + Malonyl-acyl-carrierprotein-  (cytosol)
   Genes: Rectum_out_p_ctg_gfa_seq_fa_len_linear_f_260215_261771 or Rectum_out_p_ctg_gfa_seq_fa_len_linear_f_391186_392037 or Rectum_out_p_ctg_gfa_seq_fa_len_linear_f_392210_392872 or Rectum_out_p_ctg_gfa_seq_fa_len_linear_f_922679_921306
   KEGG R01626; MetaNetX MNXR101421

8. Octanoyl-[acyl-carrier protein]:malonyl-[acyl-carrier-protein] C-acyltransferase (decarboxylating), EC 2.3.1.179, 2.3.1.41
   H+ + Octanoyl-ACP + Malonyl-acyl-carrierprotein- -> CO2 + 3-oxodecanoyl-acp + ACP  (cytosol)
   Genes: Rectum_out_p_ctg_gfa_seq_fa_len_linear_f_260215_261771 or Rectum_out_p_ctg_gfa_seq_fa_len_linear_f_392210_392872 or Rectum_out_p_ctg_gfa_seq_fa_len_linear_f_392912_394147 or Rectum_out_p_ctg_gfa_seq_fa_len_linear_f_922679_921306
   KEGG R04960; MetaNetX MNXR109251

9. (3R)-3-Hydroxydecanoyl-[acyl-carrier-protein]:NADP+ oxidoreductase, EC 2.3.1.85, 2.3.1.86
   H+ + NADPH + 3-oxodecanoyl-acp -> NADP + (R)-3-Hydroxydecanoyl-[acyl-carrier protein]  (cytosol)
   Genes: Rectum_out_p_ctg_gfa_seq_fa_len_linear_f_260215_261771 or Rectum_out_p_ctg_gfa_seq_fa_len_linear_f_392210_392872 or Rectum_out_p_ctg_gfa_seq_fa_len_linear_f_922679_921306
   KEGG R04534; MetaNetX MNXR94941

10. (3R)-3-Hydroxybutanoyl-[acyl-carrier-protein] hydro-lyase, EC 2.3.1.85, 2.3.1.86
   (R)-3-Hydroxydecanoyl-[acyl-carrier protein] <-> H2O + (2E)-Decenoyl-[acp]  (cytosol)
   Genes: Rectum_out_p_ctg_gfa_seq_fa_len_linear_f_260215_261771 or Rectum_out_p_ctg_gfa_seq_fa_len_linear_f_392210_392872 or Rectum_out_p_ctg_gfa_seq_fa_len_linear_f_922679_921306
   KEGG R04535; MetaNetX MNXR94876

11. Decanoyl-[acyl-carrier protein]:malonyl-CoA C-acyltransferase(decarboxylating, oxoacyl- and enoyl-reducing), EC 2.3.1.85, 2.3.1.86
   H+ + NADH + (2E)-Decenoyl-[acp] -> NAD + Decanoyl-ACP  (cytosol)
   Genes: Rectum_out_p_ctg_gfa_seq_fa_len_linear_f_260215_261771 or Rectum_out_p_ctg_gfa_seq_fa_len_linear_f_392210_392872 or Rectum_out_p_ctg_gfa_seq_fa_len_linear_f_398479_399243 or Rectum_out_p_ctg_gfa_seq_fa_len_linear_f_922679_921306
   KEGG R04961; MetaNetX MNXR109252

12. Decanoyl-[acyl-carrier protein]:malonyl-[acyl-carrier-protein] C-acyltransferase (decarboxylating), EC 2.3.1.179, 2.3.1.41
   H+ + Decanoyl-ACP + Malonyl-acyl-carrierprotein- -> CO2 + 3-oxododecanoyl-acp + ACP  (cytosol)
   Genes: Rectum_out_p_ctg_gfa_seq_fa_len_linear_f_260215_261771 or Rectum_out_p_ctg_gfa_seq_fa_len_linear_f_392210_392872 or Rectum_out_p_ctg_gfa_seq_fa_len_linear_f_392912_394147 or Rectum_out_p_ctg_gfa_seq_fa_len_linear_f_922679_921306
   KEGG R04963; MetaNetX MNXR109254

13. (3R)-3-Hydroxydodecanoyl-[acyl-carrier-protein]:NADP+ oxidoreductase, EC 2.3.1.85, 2.3.1.86
   NADP + D-3-Hydroxydodecanoyl-[acp] <-> H+ + NADPH + 3-oxododecanoyl-acp  (cytosol)
   Genes: Rectum_out_p_ctg_gfa_seq_fa_len_linear_f_260215_261771 or Rectum_out_p_ctg_gfa_seq_fa_len_linear_f_392210_392872 or Rectum_out_p_ctg_gfa_seq_fa_len_linear_f_922679_921306
   KEGG R04964; MetaNetX MNXR94942

14. fatty-acyl-ACP hydrolase, EC 3.1.2.14
   H2O + Decanoyl-ACP -> H+ + ACP + Decanoate  (cytosol)
   KEGG R08158; MetaNetX MNXR111735

15. Decanoyl-[acyl-carrier protein]:malonyl-CoA C-acyltransferase(decarboxylating, oxoacyl- and enoyl-reducing and thioester-hydrolysing), EC 1.3.1.39, 1.3.1.10
   H+ + NADPH + (2E)-Decenoyl-[acp] -> NADP + Decanoyl-ACP  (cytosol)
   Genes: Rectum_out_p_ctg_gfa_seq_fa_len_linear_f_392210_392872 or Rectum_out_p_ctg_gfa_seq_fa_len_linear_f_398482_399231
   KEGG R04962; MetaNetX MNXR109253

16. Tetradecanoyl-[acyl-carrier protein]:malonyl-[acyl-carrier-protein] C-acyltransferase (decarboxylating), EC 2.3.1.179, 2.3.1.41
   H+ + Myristoyl-ACP + Malonyl-acyl-carrierprotein- -> CO2 + 3-oxohexadecanoyl-acp + ACP  (cytosol)
   Genes: Rectum_out_p_ctg_gfa_seq_fa_len_linear_f_260215_261771 or Rectum_out_p_ctg_gfa_seq_fa_len_linear_f_392210_392872 or Rectum_out_p_ctg_gfa_seq_fa_len_linear_f_392912_394147 or Rectum_out_p_ctg_gfa_seq_fa_len_linear_f_922679_921306
   KEGG R04968; MetaNetX MNXR109257

17. (3R)-3-Hydroxypalmitoyl-[acyl-carrier-protein]:NADP+ oxidoreductase, EC 2.3.1.85, 2.3.1.86
   NADP + R-3-hydroxypalmitoyl-acyl-carrierprotein- <-> H+ + NADPH + 3-oxohexadecanoyl-acp  (cytosol)
   Genes: Rectum_out_p_ctg_gfa_seq_fa_len_linear_f_260215_261771 or Rectum_out_p_ctg_gfa_seq_fa_len_linear_f_392210_392872 or Rectum_out_p_ctg_gfa_seq_fa_len_linear_f_922679_921306
   KEGG R04543; MetaNetX MNXR94946

18. dodecanoyl-[acyl-carrier-protein]:malonyl-[acyl-carrier-protein] C-acyltransferase (decarboxylating), EC 2.3.1.179, 2.3.1.41
   H+ + Dodecanoyl-ACP + Malonyl-acyl-carrierprotein- -> CO2 + 3-oxotetradecanoyl-acp + ACP  (cytosol)
   Genes: Rectum_out_p_ctg_gfa_seq_fa_len_linear_f_260215_261771 or Rectum_out_p_ctg_gfa_seq_fa_len_linear_f_392210_392872 or Rectum_out_p_ctg_gfa_seq_fa_len_linear_f_392912_394147 or Rectum_out_p_ctg_gfa_seq_fa_len_linear_f_922679_921306
   KEGG R04726; MetaNetX MNXR109082

19. (3R)-3-Hydroxytetradecanoyl-[acyl-carrier-protein]:NADP+ oxidoreductase, EC 2.3.1.85, 2.3.1.86
   NADP + HMA <-> H+ + NADPH + 3-oxotetradecanoyl-acp  (cytosol)
   Genes: Rectum_out_p_ctg_gfa_seq_fa_len_linear_f_260215_261771 or Rectum_out_p_ctg_gfa_seq_fa_len_linear_f_392210_392872 or Rectum_out_p_ctg_gfa_seq_fa_len_linear_f_922679_921306
   KEGG R04566; MetaNetX MNXR94944

20. hexanoyl-[acyl-carrier protein]:malonyl-[acyl-carrier-protein] C-acyltransferase (decarboxylating), EC 2.3.1.179, 2.3.1.41
   H+ + Hexanoyl-ACP + Malonyl-acyl-carrierprotein- -> CO2 + 3-oxooctanoyl-acp + ACP  (cytosol)
   Genes: Rectum_out_p_ctg_gfa_seq_fa_len_linear_f_260215_261771 or Rectum_out_p_ctg_gfa_seq_fa_len_linear_f_392210_392872 or Rectum_out_p_ctg_gfa_seq_fa_len_linear_f_392912_394147 or Rectum_out_p_ctg_gfa_seq_fa_len_linear_f_922679_921306
   KEGG R04957; MetaNetX MNXR109248

21. (3R)-3-Hydroxyoctanoyl-[acyl-carrier-protein]:NADP+ oxidoreductase, EC 2.3.1.85, 2.3.1.86
   NADP + (R)-3-Hydroxyoctanoyl-[acyl-carrier protein] <-> H+ + NADPH + 3-oxooctanoyl-acp  (cytosol)
   Genes: Rectum_out_p_ctg_gfa_seq_fa_len_linear_f_260215_261771 or Rectum_out_p_ctg_gfa_seq_fa_len_linear_f_392210_392872 or Rectum_out_p_ctg_gfa_seq_fa_len_linear_f_922679_921306
   KEGG R04536; MetaNetX MNXR94953

22. Dodecanoyl-[acyl-carrier protein]:malonyl-CoA C-acyltransferase(decarboxylating, oxoacyl- and enoyl-reducing), EC 2.3.1.85, 2.3.1.86
   H+ + NADH + (2E)-Dodecenoyl-[acp] -> NAD + Dodecanoyl-ACP  (cytosol)
   Genes: Rectum_out_p_ctg_gfa_seq_fa_len_linear_f_260215_261771 or Rectum_out_p_ctg_gfa_seq_fa_len_linear_f_392210_392872 or Rectum_out_p_ctg_gfa_seq_fa_len_linear_f_398479_399243 or Rectum_out_p_ctg_gfa_seq_fa_len_linear_f_922679_921306
   KEGG R04724; MetaNetX MNXR109080

23. Dodecanoyl-[acyl-carrier-protein] hydrolase, EC 3.1.2.21
   H2O + Dodecanoyl-ACP -> H+ + ACP + ddca  (cytosol)
   Genes: Rectum_out_p_ctg_gfa_seq_fa_len_linear_f_926142_924019
   KEGG R04014; MetaNetX MNXR108591

24. (3R)-3-Hydroxybutanoyl-[acyl-carrier-protein] hydro-lyase, EC 2.3.1.85, 2.3.1.86
   D-3-Hydroxyhexanoyl-[acp] <-> H2O + (2E)-Hexenoyl-[acp]  (cytosol)
   Genes: Rectum_out_p_ctg_gfa_seq_fa_len_linear_f_260215_261771 or Rectum_out_p_ctg_gfa_seq_fa_len_linear_f_392210_392872 or Rectum_out_p_ctg_gfa_seq_fa_len_linear_f_922679_921306
   KEGG R04954; MetaNetX MNXR94887

25. Hexanoyl-[acyl-carrier protein]:malonyl-CoA C-acyltransferase(decarboxylating, oxoacyl- and enoyl-reducing), EC 2.3.1.85, 2.3.1.86
   H+ + NADH + (2E)-Hexenoyl-[acp] -> NAD + Hexanoyl-ACP  (cytosol)
   Genes: Rectum_out_p_ctg_gfa_seq_fa_len_linear_f_260215_261771 or Rectum_out_p_ctg_gfa_seq_fa_len_linear_f_392210_392872 or Rectum_out_p_ctg_gfa_seq_fa_len_linear_f_398479_399243 or Rectum_out_p_ctg_gfa_seq_fa_len_linear_f_922679_921306
   KEGG R04955; MetaNetX MNXR109246

26. Hexanoyl-[acyl-carrier protein]:oxoacyl- and enoyl-reducing and thioester-hydrolysing), EC 1.3.1.10, 1.3.1.104, 1.3.1.39
   H+ + NADPH + (2E)-Hexenoyl-[acp] -> NADP + Hexanoyl-ACP  (cytosol)
   Genes: Rectum_out_p_ctg_gfa_seq_fa_len_linear_f_392210_392872 or Rectum_out_p_ctg_gfa_seq_fa_len_linear_f_398482_399231
   KEGG R04956; MetaNetX MNXR109247

27. (3R)-3-Hydroxypalmitoyl-[acyl-carrier-protein] hydro-lyase, EC 2.3.1.85, 2.3.1.86
   R-3-hydroxypalmitoyl-acyl-carrierprotein- <-> H2O + (2E)-Hexadecenoyl-[acp]  (cytosol)
   Genes: Rectum_out_p_ctg_gfa_seq_fa_len_linear_f_260215_261771 or Rectum_out_p_ctg_gfa_seq_fa_len_linear_f_392210_392872 or Rectum_out_p_ctg_gfa_seq_fa_len_linear_f_922679_921306
   KEGG R04544; MetaNetX MNXR94881

28. Hexadecanoyl-[acyl-carrier protein]:malonyl-CoA C-acyltransferase(decarboxylating, oxoacyl- and enoyl-reducing), EC 2.3.1.85, 2.3.1.86
   H+ + NADH + (2E)-Hexadecenoyl-[acp] -> NAD + hexadecanoyl-acp  (cytosol)
   Genes: Rectum_out_p_ctg_gfa_seq_fa_len_linear_f_260215_261771 or Rectum_out_p_ctg_gfa_seq_fa_len_linear_f_392210_392872 or Rectum_out_p_ctg_gfa_seq_fa_len_linear_f_398479_399243 or Rectum_out_p_ctg_gfa_seq_fa_len_linear_f_922679_921306
   KEGG R04969; MetaNetX MNXR109258

29. Hexadecanoyl-[acyl-carrier protein:malonyl-CoA C-acyltransferase(decarboxylating, oxoacyl- and enoyl-reducing and thioester-hydrolysing), EC 1.3.1.39, 1.3.1.10
   H+ + NADPH + (2E)-Hexadecenoyl-[acp] -> NADP + hexadecanoyl-acp  (cytosol)
   Genes: Rectum_out_p_ctg_gfa_seq_fa_len_linear_f_392210_392872 or Rectum_out_p_ctg_gfa_seq_fa_len_linear_f_398482_399231
   KEGG R04970; MetaNetX MNXR109259

30. (3R)-3-Hydroxybutanoyl-[acyl-carrier-protein] hydro-lyase, EC 2.3.1.85, 2.3.1.86
   (R)-3-Hydroxyoctanoyl-[acyl-carrier protein] -> H2O + (2E)-Octenoyl-[acp]  (cytosol)
   Genes: Rectum_out_p_ctg_gfa_seq_fa_len_linear_f_260215_261771 or Rectum_out_p_ctg_gfa_seq_fa_len_linear_f_392210_392872 or Rectum_out_p_ctg_gfa_seq_fa_len_linear_f_922679_921306
   KEGG R04537; MetaNetX MNXR94888

31. Octanoyl-[acyl-carrier protein]:malonyl-CoA C-acyltransferase(decarboxylating, oxoacyl- and enoyl-reducing), EC 2.3.1.85, 2.3.1.86
   H+ + NADH + (2E)-Octenoyl-[acp] -> NAD + Octanoyl-ACP  (cytosol)
   Genes: Rectum_out_p_ctg_gfa_seq_fa_len_linear_f_260215_261771 or Rectum_out_p_ctg_gfa_seq_fa_len_linear_f_392210_392872 or Rectum_out_p_ctg_gfa_seq_fa_len_linear_f_398479_399243 or Rectum_out_p_ctg_gfa_seq_fa_len_linear_f_922679_921306
   KEGG R04958; MetaNetX MNXR109249

32. fatty-acyl-ACP hydrolase, EC 3.1.2.14
   H2O + Octanoyl-ACP -> H+ + ACP + octanoate  (cytosol)
   KEGG R08157; MetaNetX MNXR111734

33. Octanoyl-[acyl-carrier protein]:malonyl-CoA C-acyltransferase(decarboxylating, oxoacyl- and enoyl-reducing and thioester-hydrolysing), EC 1.3.1.10, 1.3.1.104, 1.3.1.39
   H+ + NADPH + (2E)-Octenoyl-[acp] -> NADP + Octanoyl-ACP  (cytosol)
   Genes: Rectum_out_p_ctg_gfa_seq_fa_len_linear_f_392210_392872 or Rectum_out_p_ctg_gfa_seq_fa_len_linear_f_398482_399231
   KEGG R04959; MetaNetX MNXR109250

34. (3R)-3-Hydroxypalmitoyl-[acyl-carrier-protein] hydro-lyase, EC 2.3.1.85, 2.3.1.86
   HMA <-> H2O + (2E)-Tetradecenoyl-[acp]  (cytosol)
   Genes: Rectum_out_p_ctg_gfa_seq_fa_len_linear_f_260215_261771 or Rectum_out_p_ctg_gfa_seq_fa_len_linear_f_392210_392872 or Rectum_out_p_ctg_gfa_seq_fa_len_linear_f_922679_921306
   KEGG R04568; MetaNetX MNXR94879

35. Tetradecanoyl-[acyl-carrier protein]:malonyl-CoA C-acyltransferase(decarboxylating, oxoacyl- and enoyl-reducing), EC 2.3.1.85, 2.3.1.86
   H+ + NADH + (2E)-Tetradecenoyl-[acp] -> NAD + Myristoyl-ACP  (cytosol)
   Genes: Rectum_out_p_ctg_gfa_seq_fa_len_linear_f_260215_261771 or Rectum_out_p_ctg_gfa_seq_fa_len_linear_f_392210_392872 or Rectum_out_p_ctg_gfa_seq_fa_len_linear_f_398479_399243 or Rectum_out_p_ctg_gfa_seq_fa_len_linear_f_922679_921306
   KEGG R04966; MetaNetX MNXR109255

36. fatty-acyl-ACP hydrolase, EC 3.1.2.14
   H2O + Myristoyl-ACP -> H+ + ACP + Myristic acid  (cytosol)
   KEGG R08159; MetaNetX MNXR111736

37. Tetradecanoyl-[acyl-carrier protein]:malonyl-CoA C-acyltransferase(decarboxylating, oxoacyl- and enoyl-reducing and thioester-hydrolysing), EC 1.3.1.39, 1.3.1.10
   H+ + NADPH + (2E)-Tetradecenoyl-[acp] -> NADP + Myristoyl-ACP  (cytosol)
   Genes: Rectum_out_p_ctg_gfa_seq_fa_len_linear_f_392210_392872 or Rectum_out_p_ctg_gfa_seq_fa_len_linear_f_398482_399231
   KEGG R04967; MetaNetX MNXR109256

38. Dodecanoyl-[acyl-carrier protein]: malonyl-CoA C-acyltransferase(decarboxylating, oxoacyl- and enoyl-reducing and thioester-hydrolysing), EC 1.3.1.10, 1.3.1.104, 1.3.1.39
   H+ + NADPH + (2E)-Dodecenoyl-[acp] -> NADP + Dodecanoyl-ACP  (cytosol)
   Genes: Rectum_out_p_ctg_gfa_seq_fa_len_linear_f_392210_392872 or Rectum_out_p_ctg_gfa_seq_fa_len_linear_f_398482_399231
   KEGG R04725; MetaNetX MNXR109081

39. fatty-acyl-ACP hydrolase, EC 3.1.2.14
   H2O + Octadecanoyl-ACP -> H+ + ACP + ocdca  (cytosol)

40. RXN-9548, EC 3.1.2.14
   H2O + Stearoyl-[acyl-carrier protein] -> H+ + ACP + ocdca  (cytosol)

Genes: Rectum_out_p_ctg_gfa_seq_fa_len_linear_f_260215_261771, Rectum_out_p_ctg_gfa_seq_fa_len_linear_f_392210_392872, Rectum_out_p_ctg_gfa_seq_fa_len_linear_f_398479_399243, Rectum_out_p_ctg_gfa_seq_fa_len_linear_f_922679_921306, Rectum_out_p_ctg_gfa_seq_fa_len_linear_f_392912_394147, Rectum_out_p_ctg_gfa_seq_fa_len_linear_f_398482_399231, Rectum_out_p_ctg_gfa_seq_fa_len_linear_f_391186_392037, Rectum_out_p_ctg_gfa_seq_fa_len_linear_f_926142_924019